iEde2091 (ssbio/E_dermatitidis_model): Cyanoamino acid metabolism
Organism: an organism or community that the file does not name
6 reactions.
The model file names no subsystems; reactions are grouped by the subsystem or pathway that their identifiers have in BiGG, VMH, KEGG or MetaCyc, so a group may be only a fragment of its pathway.

1. (R)-Prunasin beta-D-glucohydrolase (R02558__c)
   H2O + (R)-Prunasin <=> D-Glucose + Mandelonitrile  (cytosol)

2. amygdalin beta-glucosidase (R02985__c)
   D-Glucose + (R)-Prunasin <=> H2O + (R)-Amygdalin  (cytosol)

3. RXN-9588 (R10035__c)
   H2O + Dhurrin <=> (S)-4-Hydroxymandelonitrile + beta-D-Glucose  (cytosol)

4. RXN-9674 (R10039__c)
   H2O + Lotaustralin <=> beta-D-Glucose + (2R)-2-Hydroxy-2-methylbutanenitrile  (cytosol)

5. RXN-5341 (R10040__c)
   H2O + Linamarin <=> beta-D-Glucose + Acetone cyanhydrin  (cytosol)

6. (Z)-phenylacetaldehyde-oxime hydro-lyase (R07638__im)
   (Z)-Phenylacetaldehyde oxime <=> H2O + Benzyl cyanide  (mitochondrial intermembrane space)